phenylethylamine degradation I in an organism or community that the file does not name
Subsystem of ccme_p (ZOROLOLO/Chroococcidiopsis_GEM), a genome-scale metabolic model of an organism or community that the file does not name. It holds 19 reactions and 6 genes.

reaction | equation | compartment | EC | gene rule | PMID
rxn01564_c0: Tryptamine:oxygen oxidoreductase(deaminating)(flavin-containing) | H2O + O2 + Tryptamine → H2O2 + NH3 + Indoleacetaldehyde | cytosol | 1.4.3.4 | NZ_CP083761_1_1867 or NZ_CP083761_1_2354 or NZ_CP083761_1_3614 | -
rxn01715_c0: Tyramine:oxygen oxidoreductase(deaminating)(flavin-containing) | H2O + O2 + Tyramine → H2O2 + NH3 + 4-Hydroxyphenylacetaldehyde | cytosol | 1.4.3.4 | NZ_CP083761_1_1867 or NZ_CP083761_1_2354 or NZ_CP083761_1_3614 | -
rxn01833_c0: Aminoacetone:oxygen oxidoreductase(deaminating)(flavin-containing) | H2O + O2 + Aminoacetone → H2O2 + NH3 + 2-Oxopropanal | cytosol | 1.4.3.4 | NZ_CP083761_1_1867 or NZ_CP083761_1_2354 or NZ_CP083761_1_3614 | -
rxn01836_c0: 4-[(1R)-2-Amino-1-hydroxyethyl]-1,2-benzenediol:oxygen oxidoreductase(deaminating)(flavin-containing) | H2O + O2 + Arterenol → H2O2 + NH3 + 3,4-Dihydroxymandelaldehyde | cytosol | 1.4.3.4 | NZ_CP083761_1_1867 or NZ_CP083761_1_2354 or NZ_CP083761_1_3614 | -
rxn01903_c0: Phenethylamine:oxygen oxidoreductase (deaminating) | H2O + O2 + Phenethylamine → H2O2 + NH3 + alpha-Tolualdehyde | cytosol | 1.4.3.4 | NZ_CP083761_1_1867 or NZ_CP083761_1_2354 or NZ_CP083761_1_3614 | -
rxn01840_c0: Phenylacetaldehyde:NAD+ oxidoreductase | H2O + NAD + alpha-Tolualdehyde ⇌ H+ + NADH + PACT | cytosol | 1.2.1.5 | NZ_CP083761_1_3811 or NZ_CP083761_1_3982 or NZ_CP083761_1_847 | -
rxn02081_c0: 5-Hydroxytryptamine:oxygen oxidoreductase(deaminating)(flavin-containing) | H2O + O2 + Serotonin → H2O2 + NH3 + 5-Hydroxyindoleacetaldehyde | cytosol | 1.4.3.4 | NZ_CP083761_1_1867 or NZ_CP083761_1_2354 or NZ_CP083761_1_3614 | -
rxn02087_c0: 4-[(1R)-1-Hydroxy-2-(methylamino)ethyl]-1,2-benzenediol:oxygen oxidoreductase(deaminating)(flavin-containing) | H2O + O2 + L-Adrenaline → H2O2 + 3,4-Dihydroxymandelaldehyde + Methanamine | cytosol | 1.4.3.4 | NZ_CP083761_1_1867 or NZ_CP083761_1_2354 or NZ_CP083761_1_3614 | -
rxn02826_c0: N-Acetylputrescine:oxygen oxidoreductase(deaminating)(flavin-containing) | H2O + O2 + N-Acetylputrescine → H2O2 + NH3 + N4-Acetylaminobutanal | cytosol | 1.4.3.4 | NZ_CP083761_1_1867 or NZ_CP083761_1_2354 or NZ_CP083761_1_3614 | -
rxn02993_c0: 4-(2-Aminoethyl)-1,2-benzenediol:oxygen oxidoreductase(deaminating)(flavin-containing) | H2O + O2 + Dopamine → H2O2 + NH3 + Protocatechuatealdehyde | cytosol | 1.4.3.4 | NZ_CP083761_1_1867 or NZ_CP083761_1_2354 or NZ_CP083761_1_3614 | -
rxn03195_c0: N-Methylhistamine:oxygen oxidoreductase (deaminating) (copper-containing) | H2O + O2 + 3-Methylhistamine → H2O2 + NH3 + Methylimidazoleacetaldehyde | cytosol | 1.4.3.4 | NZ_CP083761_1_1867 or NZ_CP083761_1_2354 or NZ_CP083761_1_3614 | -
rxn03342_c0: 3-Methoxytyramine:oxygen oxidoreductase (deaminating) (copper-containing) | H2O + O2 + 3-Methoxytyramine → H2O2 + NH3 + 3-Methoxy-4-hydroxyphenylacetaldehyde | cytosol | 1.4.3.4 | NZ_CP083761_1_1867 or NZ_CP083761_1_2354 or NZ_CP083761_1_3614 | -
rxn03345_c0: L-Normetanephrine:oxygen oxidoreductase (deaminating) (copper-containing) | H2O + O2 + L-Normetanephrine → H2O2 + NH3 + 3-Methoxy-4-hydroxyphenylglycolaldehyde | cytosol | 1.4.3.4 | NZ_CP083761_1_1867 or NZ_CP083761_1_2354 or NZ_CP083761_1_3614 | -
rxn03346_c0: L-Metanephrine:oxygen oxidoreductase (deaminating) (flavin-containing) | H2O + O2 + L-Metanephrine → H2O2 + Methanamine + 3-Methoxy-4-hydroxyphenylglycolaldehyde | cytosol | 1.4.3.4 | NZ_CP083761_1_1867 or NZ_CP083761_1_2354 or NZ_CP083761_1_3614 | -
rxn03358_c0: 3-Hydroxykynurenamine:oxygen oxidoreductase(deaminating)(flavin-containing) | O2 + 3-Hydroxykynurenamine → H2O2 + NH3 + Quinoline-4,8-diol | cytosol | 1.4.3.4 | NZ_CP083761_1_1867 or NZ_CP083761_1_2354 or NZ_CP083761_1_3614 | -
rxn03359_c0: 5-Hydroxykynurenamine:oxygen oxidoreductase(deaminating)(flavin-containing) | O2 + 5-Hydroxykynurenamine → H2O2 + NH3 + Quinoline-4,6-diol | cytosol | 1.4.3.4 | NZ_CP083761_1_1867 or NZ_CP083761_1_2354 or NZ_CP083761_1_3614 | -
rxn11875_c0: didemethylcitalopram:oxygen oxidoreductase(deaminating)(flavin-containing) | H2O + O2 + Didemethylcitalopram → H2O2 + NH3 + Citalopram aldehyde | cytosol | 1.4.3.4 | NZ_CP083761_1_1867 or NZ_CP083761_1_2354 or NZ_CP083761_1_3614 | -
rxn12038_c0: Citalopram:oxygen oxidoreductase(deaminating)(flavin-containing) | H2O + O2 + Citalopram → H2O2 + Citalopram aldehyde + (CH3)2NH | cytosol | 1.4.3.4 | NZ_CP083761_1_1867 or NZ_CP083761_1_2354 or NZ_CP083761_1_3614 | -
rxn12039_c0: Demethylcitalopram:oxygen oxidoreductase(deaminating)(flavin-containing) | H2O + O2 + Demethylcitalopram → H2O2 + Methanamine + Citalopram aldehyde | cytosol | 1.4.3.4 | NZ_CP083761_1_1867 or NZ_CP083761_1_2354 or NZ_CP083761_1_3614 | -

Genes: NZ_CP083761_1_1867, NZ_CP083761_1_2354, NZ_CP083761_1_3614, NZ_CP083761_1_3811, NZ_CP083761_1_3982, NZ_CP083761_1_847